AGORA2 Salmonella enterica subsp enterica serovar Agona str 02 O 05: Glycolysis/gluconeogenesis
Organism: Salmonella enterica subsp enterica serovar Agona str 02 O 05
36 reactions and 62 genes.

reaction | equation | compartment | EC | gene rule | PMID
6-phospho-beta-glucosidase | H2O + Salicin 6-phosphate => 2-(Hydroxymethyl)phenol + D-Glucose 6-phosphate | cytosol | 3.2.1.86 | WP_000078778.1 or WP_001270478.1 or SA02_RS24650 or WP_001230139.1 | -
alpha-D-Glucose 6-phosphate ketol-isomerase | D-Glucose 6-phosphate <=> beta-D-glucose 6-phosphate | cytosol | 5.3.1.9 | WP_000790027.1 or SA02_RS12570 | -
beta-D-Glucose 6-phosphate ketol-isomerase | beta-D-glucose 6-phosphate <=> D-Fructose 6-phosphate | cytosol | 5.3.1.9 | SA02_RS12570 or WP_000790027.1 | -
Phosphofructokinase | ATP + D-Fructose 6-phosphate => ADP + D-Fructose 1,6-bisphosphate + H+ | cytosol | 2.7.1.11 | 1265665.3.1248_22.peg or 1265665.3.391_23.peg | -
Fructose-Bisphosphate Aldolase | D-Fructose 1,6-bisphosphate <=> Dihydroxyacetone phosphate + Glyceraldehyde 3-phosphate | cytosol | 4.1.2.13 | 1265665.3.2592_4.peg or 1265665.3.3736_5.peg or 1265665.3.3973_5.peg | -
Triose-Phosphate Isomerase | Dihydroxyacetone phosphate <=> Glyceraldehyde 3-phosphate | cytosol | 5.3.1.1 | 1265665.3.1268_45.peg | -
Glyceraldehyde-3-Phosphate Dehydrogenase | Glyceraldehyde 3-phosphate + NAD+ + phosphate <=> 3-Phospho-D-glyceroyl phosphate + H+ + NADH | cytosol | 1.2.1.12, 1.2.1.59 | - | -
Acylphosphatase | 3-Phospho-D-glyceroyl phosphate + H2O => 3-Phospho-D-glycerate + H+ + phosphate | cytosol | 3.6.1.7 | SA02_RS18205 | -
Phosphoglycerate Kinase | 3-Phospho-D-glycerate + ATP <=> 3-Phospho-D-glyceroyl phosphate + ADP | cytosol | 2.7.2.3 | 1265665.3.3737_30.peg | -
Diphosphoglyceromutase | 3-Phospho-D-glyceroyl phosphate <=> 2,3-bisphosphonato-D-glycerate(5-) + H+ | cytosol | 5.4.2.4 | WP_001103634.1 or SA02_RS19465 or SA02_RS19360 | -
Phosphoglycerate Mutase | D-Glycerate 2-phosphate <=> 3-Phospho-D-glycerate | cytosol | 5.4.2.1, 5.4.2.11, 5.4.2.12 | 1265665.3.4010_34.peg or 1265665.3.4174_33.peg or 1265665.3.4727_33.peg | -
Fructose-Bisphosphatase | D-Fructose 1,6-bisphosphate + H2O => D-Fructose 6-phosphate + phosphate | cytosol | 3.1.3.11 | 1265665.3.1272_10.peg or 1265665.3.3321_8.peg | -
Glucose-6-Phosphate Isomerase | D-Glucose 6-phosphate <=> D-Fructose 6-phosphate | cytosol | 5.3.1.9 | 1265665.3.1112_27.peg | -
Phosphoglucomutase | D-Glucose 1-phosphate <=> D-Glucose 6-phosphate | cytosol | 5.4.2.2, 5.4.2.5, 5.4.2.8 | - | -
Salicin 6 phosphate glucohydrolase | H2O + Salicin 6-phosphate => 2-(Hydroxymethyl)phenol + beta-D-glucose 6-phosphate | cytosol | 3.2.1.86 | (WP_001270478.1 or SA02_RS24650 or WP_000078778.1 or WP_001230139.1) or (WP_001270478.1 or SA02_RS24650 or WP_000078778.1 or WP_001230139.1) | -
Arbutin 6-phosphate glucohydrolase | Arbutin 6-phosphate + H2O => D-Glucose 6-phosphate + Hydroquinone | cytosol | 3.2.1.86 | WP_001230139.1 or WP_000078778.1 or WP_001270478.1 or SA02_RS24650 | -
Arbutin 6-phosphate glucohydrolase | Arbutin 6-phosphate + H2O => beta-D-glucose 6-phosphate + Hydroquinone | cytosol | 3.2.1.86 | (WP_001230139.1 or WP_000078778.1 or SA02_RS24650 or WP_001270478.1) or (WP_001230139.1 or WP_000078778.1 or WP_001270478.1 or SA02_RS24650) | -
alcohol dehydrogenase (ethanol) | Ethanol + NAD+ <=> Acetaldehyde + H+ + NADH | cytosol | 1.1.1.1, 1.1.1.71 | (SA02_RS22695 or WP_000152567.1 or WP_000864936.1 or SA02_RS24040 or SA02_RS23120) or (SA02_RS23120 or SA02_RS24040 or WP_000864936.1 or SA02_RS22695 or WP_000152567.1) | -
Aldehyde Dehydrogenase (Acetaldehyde, NAD) | Acetaldehyde + H2O + NAD+ => Acetate + 2 H+ + NADH | cytosol | 1.2.1.3, 1.2.1.5 | WP_000183988.1 or SA02_RS27180 or WP_001097674.1 or WP_000153505.1 or WP_000985847.1 or WP_001075642.1 | -
Acetyl Coenzyme A Synthetase | Acetate + ATP + CoA => Acetyl-CoA + AMP + Diphosphate | cytosol | 6.2.1.1 | WP_000083877.1 or SA02_RS27510 | -
Thiamin diphosphate carboxylase | Acetaldehyde + Thiamine diphosphate <=> Hydroxy ethyl Thiamin diphosphate | cytosol | - | SA02_RS18430 or SA02_RS18430 | -
aldehyde dehydrogenase D glyceraldehyde NAD | D-Glyceraldehyde + H2O + NAD+ => D-glycerate + 2 H+ + NADH | cytosol | - | WP_000183988.1 or SA02_RS27180 or WP_001097674.1 or WP_000153505.1 or WP_001075642.1 or WP_000985847.1 | -
6-phospho-beta-glucosidase | 6-Phospho-beta-D-glucosyl-(1,4)-D-glucose + H2O => D-Glucose 6-phosphate + D-glucose | cytosol | 3.2.1.86 | (WP_001230139.1 or WP_001270478.1 or SA02_RS24650 or WP_000078778.1) or (WP_001270478.1 or SA02_RS24650 or WP_000078778.1 or WP_001230139.1) | -
aldose 1-epimerase (glucose), reversible | beta D-glucose <=> D-glucose | cytosol | 5.1.3.3 | (SA02_RS28470 or WP_000555579.1) or SA02_RS28485 | -
Hexokinase (D-Glucose:ATP) | ATP + D-glucose => ADP + D-Glucose 6-phosphate + H+ | cytosol | 2.7.1.1, 2.7.1.2 | WP_000170380.1 or SA02_RS18440 | -
Enolase | D-Glycerate 2-phosphate <=> H2O + Phosphoenolpyruvate | cytosol | 4.2.1.11 | 1265665.3.3822_3.peg | -
Pyruvate Kinase | ADP + H+ + Phosphoenolpyruvate => ATP + Pyruvate | cytosol | 2.7.1.40 | 1265665.3.694_36.peg or 1265665.3.783_36.peg | -
L-Lactate Dehydrogenase | L-lactate + NAD+ <=> H+ + NADH + Pyruvate | cytosol | 1.1.1.27 | SA02_RS25350 or SA02_RS25350 | -
phosphoenolpyruvate synthase | ATP + H2O + Pyruvate => AMP + 2 H+ + Phosphoenolpyruvate + phosphate | cytosol | 2.7.9.2 | WP_000069335.1 or SA02_RS09590 | -
fructose-1-phosphate kinase | ATP + D-Fructose 1-phosphate => ADP + D-Fructose 1,6-bisphosphate + H+ | cytosol | 2.7.1.56 | ((WP_000091249.1 or SA02_RS28375) and unknown gene) or (WP_001049357.1 or SA02_RS28475) | -
Glucose-1-phosphatase, irreversible | D-Glucose 1-phosphate + H2O => D-glucose + phosphate | cytosol | - | WP_000965695.1 or SA02_RS18350 | -
glucose-1-phosphate adenylyltransferase | ATP + D-Glucose 1-phosphate + H+ => ADP alpha-D-glucoside(2-) + Diphosphate | cytosol | 2.7.7.27 | (SA02_RS08155 or WP_000253994.1) and unknown gene | -
ATPD-glucose 6-phosphotransferase | ATP + beta D-glucose => ADP + beta-D-glucose 6-phosphate + H+ | cytosol | 2.7.1.1 | SA02_RS18440 or WP_000170380.1 | -
pyruvate dehydrogenase (dihydrolipoamide dehydrogenase) | dihydrolipoamide + NAD+ => H+ + lipoamide + NADH | cytosol | 1.8.1.4 | SA02_RS16290 or WP_000972961.1 | -
3-Phospho-D-erythronate hydro-lyase | 3-Phospho-D-erythronate <=> H2O + Phosphoenol-4-deoxy-3-tetrulosonate | cytosol | - | WP_001255553.1 or SA02_RS14910 | -
Phosphofructokinase | ATP + D-Tagatose 6-phosphate => ADP + H+ + D-Tagatose 1,6-biphosphate | cytosol | 2.7.1.11 | (unknown gene and (SA02_RS28375 or WP_000091249.1)) or SA02_RS13135 or WP_000988257.1 or (WP_001049357.1 or SA02_RS28475) | -